Sulfur metabolism in Streptococcus agalactiae FSL S3 003
Subsystem of AGORA2 Streptococcus agalactiae FSL S3 003, a genome-scale metabolic model of Streptococcus agalactiae FSL S3 003, version 2.01. It holds 5 reactions and 11 genes.

1. S-Alkyl-L-cysteine S-oxide alkyl-sulfenate-lyase
   S-Alkyl-L-cysteine S-oxide ⇌ 2-aminoacrylic acid + Alkyl sulfenate  (cytosol)
   Genes: WP_000568323.1 or SAG0048_RS118530

2. thiol-containing-reductant:hydroperoxide oxidoreductase
   2 Aryl thiol + Hydroperoxide ⇌ H2O + alcohol + Oxidized thiol-containing reductant (R-S-S-R)  (cytosol)
   Genes: WP_000060540.1

3. 2-mercaptoethanesulfonate,acetoacetate:NADP+ oxidoreductase
   Acetoacetate + Coenzyme M + NADP+ ⇌ CO2 + NADPH + 2-(2-Oxopropylthio)ethanesulfonate  (cytosol)
   Genes: WP_000272353.1

4. Thioredoxin reductase (EC 1.8.1.9)
   H+ + NADPH + Oxidized thioredoxin ⇌ NADP+ + Reduced thioredoxin  (cytosol)
   Genes: SAG0048_RS115355 or SAG0048_RS119360

5. Thiosulfate thiol sulfurtransferase
   2 Reduced glutathione + thiosulfate(2-) ⇌ Oxidized glutathione + Hydrogen sulfide + Sulfite  (cytosol)
   Genes: WP_000863499.1 or WP_000173341.1 or WP_000639600.1 or WP_000638895.1 or SAG0048_RS121180